A KEGG organism pathway
Organism: Psychrobacter sp. KFRI-CH2-11 (Prokaryotes > Bacteria > other Gammaproteobacteria > Psychrobacter)
Genes are placed on KEGG's reference pathway by orthology. The organism may not use every step.

Genes:
mfd (AADH33_04135): (GenBank) transcription-repair coupling factor [K03723; EC 5.6.2.4]
uvrA (AADH33_02750): (GenBank) excinuclease ABC subunit UvrA [K03701]
uvrA (AADH33_06910): (GenBank) excinuclease ABC subunit UvrA [K03701]
uvrB (AADH33_09015): (GenBank) excinuclease ABC subunit UvrB [K03702]
uvrC (AADH33_00925): (GenBank) excinuclease ABC subunit UvrC [K03703]
polA (AADH33_10660): (GenBank) DNA polymerase I [K02335; EC 2.7.7.7]
ligA (AADH33_11030): (GenBank) NAD-dependent DNA ligase LigA [K01972; EC 6.5.1.2]

This pathway is Nucleotide excision repair - Psychrobacter sp. KFRI-CH2-11.
KEGG pathway psyk03420
Class: Genetic Information Processing > Replication and repair

Nucleotide excision repair (NER) is a mechanism to recognize and repair bulky DNA damage caused by compounds, environmental carcinogens, and exposure to UV-light. In humans hereditary defects in the NER pathway are linked to at least three diseases: xeroderma pigmentosum (XP), Cockayne syndrome (CS), and trichothiodystrophy (TTD). The repair of damaged DNA involves at least 30 polypeptides within two different sub-pathways of NER known as transcription-coupled repair (TCR-NER) and global genome repair (GGR-NER). TCR refers to the expedited repair of lesions located in the actively transcribed strand of genes by RNA polymerase II (RNAP II). In GGR-NER the first step of damage recognition involves XPC-hHR23B complex together with XPE complex (in prokaryotes, uvrAB complex). The following steps of GGR-NER and TCR-NER are similar.
